Tyrosine, Tryptophan, and Phenylalanine Metabolism in an organism or community that the file does not name
Subsystem of iEcHS_1320 (pascalaldo/bigg_models_data), a genome-scale metabolic model of an organism or community that the file does not name. It holds 23 reactions and 24 genes.
The model file names no subsystems; reactions are grouped by the subsystem or pathway that their identifiers have in BiGG, VMH, KEGG or MetaCyc, so a group may be only a fragment of its pathway.

1. 3-deoxy-D-arabino-heptulosonate 7-phosphate synthetase (DDPA), EC 2.5.1.54
   D-Erythrose 4-phosphate + H2O + Phosphoenolpyruvate -> 2-Dehydro-3-deoxy-D-arabino-heptonate 7-phosphate + Phosphate  (cytosol)
   Genes: EcHS_A2758 or EcHS_A0808 or EcHS_A1784

2. 3-dehydroquinate synthase (DHQS), EC 4.2.3.4
   2-Dehydro-3-deoxy-D-arabino-heptonate 7-phosphate -> 3-Dehydroquinate + Phosphate  (cytosol)
   Genes: EcHS_A3585

3. 3-dehydroquinate dehydratase, irreversible (DHQTi), EC 4.2.1.10
   3-Dehydroquinate -> 3-Dehydroshikimate + H2O  (cytosol)
   Genes: EcHS_A1774

4. shikimate dehydrogenase (SHK3Dr), EC 1.1.1.25, 1.1.1.282
   3-Dehydroshikimate + H+ + Nicotinamide adenine dinucleotide phosphate - reduced <-> Nicotinamide adenine dinucleotide phosphate + Shikimate  (cytosol)
   Genes: EcHS_A1773 or EcHS_A3475

5. shikimate kinase (SHKK), EC 2.7.1.71
   ATP + Shikimate -> ADP + H+ + Shikimate 5-phosphate  (cytosol)
   Genes: EcHS_A3586 or EcHS_A0456

6. 3-phosphoshikimate 1-carboxyvinyltransferase (PSCVT), EC 2.5.1.19
   Phosphoenolpyruvate + Shikimate 5-phosphate <-> 5-O-(1-Carboxyvinyl)-3-phosphoshikimate + Phosphate  (cytosol)
   Genes: EcHS_A1014

7. chorismate synthase (CHORS), EC 4.2.3.5
   5-O-(1-Carboxyvinyl)-3-phosphoshikimate -> chorismate + Phosphate  (cytosol)
   Genes: EcHS_A2481

8. anthranilate synthase (ANS), EC 4.1.3.27
   chorismate + L-Glutamine -> Anthranilate + L-Glutamate + H+ + Pyruvate  (cytosol)
   Genes: EcHS_A1372 and EcHS_A1373

9. acetyl-CoA:anthranilate acetyltransferase (ACANTHAT)
   Acetyl-CoA + Anthranilate -> N-Acetylanthranilate + Coenzyme A  (cytosol)
   Genes: EcHS_A1547

10. anthranilate phosphoribosyltransferase (ANPRT), EC 2.4.2.18
   Anthranilate + 5-Phospho-alpha-D-ribose 1-diphosphate -> Diphosphate + N-(5-Phospho-D-ribosyl)anthranilate  (cytosol)
   Genes: EcHS_A1372

11. phosphoribosylanthranilate isomerase (irreversible) (PRAIi), EC 5.3.1.24
   N-(5-Phospho-D-ribosyl)anthranilate -> 1-(2-Carboxyphenylamino)-1-deoxy-D-ribulose 5-phosphate  (cytosol)
   Genes: EcHS_A1371

12. indole-3-glycerol-phosphate synthase (IGPS), EC 4.1.1.48
   1-(2-Carboxyphenylamino)-1-deoxy-D-ribulose 5-phosphate + H+ -> C'-(3-Indolyl)-glycerol 3-phosphate + CO2 + H2O  (cytosol)
   Genes: EcHS_A1371

13. tryptophan synthase (indoleglycerol phosphate) (TRPS1), EC 4.2.1.20
   C'-(3-Indolyl)-glycerol 3-phosphate + L-Serine -> Glyceraldehyde 3-phosphate + H2O + L-Tryptophan  (cytosol)
   Genes: EcHS_A1369 and EcHS_A1370

14. Tryptophanase (L-tryptophan) (TRPAS2), EC 4.1.99.1
   H2O + L-Tryptophan <-> Indole + Ammonium + Pyruvate  (cytosol)
   Genes: EcHS_A3922

15. tryptophan synthase (indole) (TRPS2), EC 4.2.1.122, 4.2.1.20
   Indole + L-Serine -> H2O + L-Tryptophan  (cytosol)
   Genes: EcHS_A1369 and EcHS_A1370

16. tryptophan synthase (indoleglycerol phosphate) (TRPS3), EC 4.1.2.8, 4.2.1.20
   C'-(3-Indolyl)-glycerol 3-phosphate -> Glyceraldehyde 3-phosphate + Indole  (cytosol)
   Genes: EcHS_A1369 and EcHS_A1370

17. phenylalanine transaminase (PHETA1), EC 2.6.1.1, 2.6.1.5, 2.6.1.57
   2-Oxoglutarate + L-Phenylalanine <-> L-Glutamate + Phenylpyruvate  (cytosol)
   Genes: EcHS_A4294 or EcHS_A1036 or EcHS_A3987

18. tyrosine transaminase (TYRTA), EC 2.6.1.1, 2.6.1.5, 2.6.1.57
   2-Oxoglutarate + L-Tyrosine <-> 3-(4-Hydroxyphenyl)pyruvate + L-Glutamate  (cytosol)
   Genes: EcHS_A4294 or EcHS_A1036

19. chorismate mutase (CHORM), EC 5.4.99.5
   chorismate -> Prephenate  (cytosol)
   Genes: EcHS_A2756 or EcHS_A2757

20. prephenate dehydrogenase (PPND), EC 1.3.1.12
   Nicotinamide adenine dinucleotide + Prephenate -> 3-(4-Hydroxyphenyl)pyruvate + CO2 + Nicotinamide adenine dinucleotide - reduced  (cytosol)
   Genes: EcHS_A2757

21. prephenate dehydratase (PPNDH), EC 4.2.1.51, 4.2.1.91
   H+ + Prephenate -> CO2 + H2O + Phenylpyruvate  (cytosol)
   Genes: EcHS_A2756

22. Quinate dehydrogenase (QUINDH), EC 1.1.1.24, 1.1.1.282
   Nicotinamide adenine dinucleotide + Quinate <-> 3-Dehydroquinate + 2 H+ + Nicotinamide adenine dinucleotide - reduced  (cytosol)
   Genes: EcHS_A1773

23. phospho-L-tyrosine phosphatase (periplasmic) (TYRPpp)
   H2O + Phosphotyrosine -> Phosphate + L-Tyrosine  (periplasm)
   Genes: aphA

Genes: EcHS_A1547, EcHS_A1372, EcHS_A1373, EcHS_A2756, EcHS_A2757, EcHS_A2481, EcHS_A2758, EcHS_A0808, EcHS_A1784, EcHS_A3585, EcHS_A1774, EcHS_A1371, EcHS_A4294, EcHS_A1036, EcHS_A3987, EcHS_A1014, EcHS_A1773, EcHS_A3475, EcHS_A3586, EcHS_A0456, EcHS_A3922, EcHS_A1369, EcHS_A1370, aphA